B_fragilis_HM_711 (behzadk/ParaGEM), a genome-scale metabolic model of an organism or community that the file does not name: subsystems with one or two reactions
The model file names no subsystems; reactions are grouped by the subsystem or pathway that their identifiers have in BiGG, VMH, KEGG or MetaCyc, so a group may be only a fragment of its pathway.

- 2-Oxoglutarate + H+ + Isochorismate → 2-Succinyl-6-hydroxy-2,4-cyclohexadiene-1-carboxylate + CO2 + Pyruvate in the cytosol. 2 succinyl 6 hydroxy 2 4 cyclohexadiene 1 carboxylate synthase (EC 2.2.1.9, 2.5.1.64, 4.1.1.71), encoded by EIY95227_1.
Subsystem: Ubiquinone and other terpenoid-quinone biosynthesis

- 5-Carboxymethyl-2-hydroxymuconate → 5-Carboxy-2-oxohept-3-enedioate in the cytosol. 5 carboxymethyl 2 hydroxymuconate delta isomerase (EC 5.3.3.10), no gene assigned.
- 2-Hydroxyhepta-2-4-dienedioate ⇌ 2-Oxohept-3-ene-1,7-dioate in the cytosol. 2-hydroxyhepta-2,4-diene-1,7-dioate isomerase, encoded by EIY88662_1.
Subsystem: Tyrosine metabolism

- 2 H2O + Alpha-L-Arabinan (3 subunits) → 3 L-Arabinose in the extracellular space. Alpha-N-arabinofuranosidase, encoded by EIY92256_1.
Subsystem: Pentose and glucuronate interconversions

- N-Acetyl-D-glucosamine 6-phosphate ⇌ N-Acetyl-D-glucosamine 1-phosphate in the cytosol. Phosphoacetylglucosamine mutase (EC 5.4.2.3), no gene assigned.
Subsystem: Aminosugars metabolism

- ATP + Coenzyme A + Propionate (n-C3:0) → AMP + Propanoyl-CoA + Diphosphate in the cytosol. Acetyl-CoA synthase (propionate) (EC 6.2.1.17), encoded by EIY93565_1.
- ATP + Bicarbonate + Propanoyl-CoA → ADP + H+ + (S)-Methylmalonyl-CoA + Phosphate in the cytosol. Propionyl-CoA carboxylase (EC 6.4.1.3), encoded by EIY91727_1.
Subsystem: Propanoate metabolism

- DAMP + DATP ⇌ 2 DADP in the cytosol. Adenylate kinase (d form), encoded by EIY95458_1.
- ATP + H+ + Sulfate → Adenosine 5'-phosphosulfate + Diphosphate in the cytosol. Sulfate adenylyltransferase (EC 2.7.7.4), encoded by EIY96876_1 and EIY96877_1.
Subsystem: Nucleotides

- 5-amino-1-(5-phospho-D-ribosyl)imidazole + CO2 ⇌ 5-amino-1-(5-phospho-D-ribosyl)imidazole-4-carboxylate + H+ in the cytosol. Phosphoribosylaminoimidazole carboxylase (EC 4.1.1.21), encoded by EIY88931_1 or (EIY88931_1 and EIY95480_1).
Subsystem: IMP Biosynthesis

- D-Glyceraldehyde + H+ + Nicotinamide adenine dinucleotide phosphate - reduced → Glycerol + Nicotinamide adenine dinucleotide phosphate in the cytosol. Alcohol dehydrogenase  glycerol  NADP (EC 1.1.1.72), encoded by EIY90228_1.
Subsystem: Glycerolipid metabolism

- H2O + Nicotinamide adenine dinucleotide + Indole 3 acetaldehyde → 2 H+ + Nicotinamide adenine dinucleotide - reduced + Indole 3 acetate in the cytosol. Aldehyde dehydrogenase (indole-3-acetaldehyde, NAD) (EC 1.2.1.3), no gene assigned.
- 2-Oxoglutarate + L-Tryptophan ⇌ L-Glutamate + Indolepyruvate in the cytosol. Tryptophan transaminase (EC 2.6.1.27), encoded by EIY93461_1.
Subsystem: Tryptophan metabolism

- Allantoin [extracellular space] + H+ [extracellular space] ⇌ Allantoin [cytosol] + H+ [cytosol]. Allantoin transport in via proton symport, no gene assigned.
- ATP + IDP → ADP + ITP in the cytosol. Nucleoside diphosphate kinase  ATPIDP (EC 2.7.4.6), encoded by EIY91259_1.
Subsystem: Purine metabolism

- Chorismate + Ammonium → Anthranilate + H+ + H2O + Pyruvate in the cytosol. Anthranilate synthase 2 (EC 4.1.3.27), encoded by EIY89868_1 and EIY90373_1.
Subsystem: Phenylalanine, tyrosine and tryptophan biosynthesis

- L-Arabinose + H+ + Nicotinamide adenine dinucleotide phosphate - reduced ⇌ Nicotinamide adenine dinucleotide phosphate + L Arabinitol in the cytosol. Arabinose reductase (EC 1.1.1.2, 1.1.1.21), encoded by EIY95164_1.
- Beta D glucose 6 phosphate ⇌ Beta D Glucose 1 phosphate in the cytosol. B phosphoglucomutase (EC 5.4.2.6), no gene assigned.
Subsystem: Carbohydrates and related molecules

- L-Aspartate + H+ → L-Alanine + CO2 in the cytosol. Aspartate 4-decarboxylase (EC 4.1.1.12), encoded by EIY97009_1.
- Pyruvate + L-Serine ⇌ L-Alanine + Hydroxypyruvate in the cytosol. Serine-pyruvate aminotransferase (EC 2.6.1.51), encoded by EIY98383_1.
Subsystem: Alanine, aspartate and glutamate metabolism

- H2O + Cellobiose → 2 D-Glucose in the cytosol. Beta-glucosidase (EC 3.2.1.74), encoded by EIY91385_1 or EIY94842_1.
- Maltose + Phosphate → D-Glucose + Beta D Glucose 1 phosphate in the cytosol. Maltose phosphorylase (EC 2.4.1.8), encoded by EIY92014_1.
Subsystem: Starch and sucrose metabolism

- H2O + Choline sulfate → Choline + H+ + Sulfate in the cytosol. CHOLINE-SULFATASE-RXN (EC 3.1.6.6), encoded by EIY92869_1.
Subsystem: Alternate Carbon and Nitrogen source, Amines and Polyamines Metabolism

- H+ [extracellular space] + Chorismate [extracellular space] ⇌ Chorismate [cytosol] + H+ [cytosol]. Chorismate transport inout via proton symport, no gene assigned.
- H+ [extracellular space] + D-Sorbitol [extracellular space] → H+ [cytosol] + D-Sorbitol [cytosol]. D sorbitol transport in via proton symport, encoded by EIY94835_1.
Subsystem: Secondary transporters

- 2,3-Dihydrodipicolinate + H+ + Nicotinamide adenine dinucleotide - reduced ⇌ Nicotinamide adenine dinucleotide + 2,3,4,5-Tetrahydrodipicolinate in the cytosol. Dihydrodipicolinate reductase (NADH) reversible (EC 1.3.1.26), encoded by EIY93959_1.
Subsystem: Lysine biosynthesis

- GTP + 3 H2O → Formate + 2 H+ + Diphosphate + 2 5 Diamino 6 hydroxy 4 5 phosphoribosylamino pyrimidine in the cytosol. GTP cyclohydrolase II, encoded by EIY93501_1.
- H+ + H2O + 2 5 Diamino 6 hydroxy 4 5 phosphoribosylamino pyrimidine → 5-Amino-6-(5'-phosphoribosylamino)uracil + Ammonium in the cytosol. Diaminohydroxyphosphoribosylaminopyrimidine deaminase, encoded by EIY93573_1.
Subsystem: Riboflavin metabolism

- 5,6-dihydrouracil + Nicotinamide adenine dinucleotide phosphate ⇌ H+ + Nicotinamide adenine dinucleotide phosphate - reduced + Uracil in the cytosol. Dihydrouracil dehydrogenase (NADP) (EC 1.3.1.2), encoded by EIY92329_1.
Subsystem: Pyrimidine catabolism

- Nicotinamide adenine dinucleotide phosphate + Reduced ferredoxin ⇌ H+ + Nicotinamide adenine dinucleotide phosphate - reduced + Oxidized ferredoxin in the cytosol. FRDO (EC 1.18.1.2), encoded by EIY89518_1 and EIY89519_1.
Subsystem: Respiratory chain

- Alpha-D-Galactose 1-phosphate + H+ + UTP ⇌ Diphosphate + UDPgalactose in the cytosol. Galactose 1 phosphate uridylyltransferase (EC 2.7.7.64), no gene assigned.
- H2O + Raffinose → D-Galactose + Sucrose in the cytosol. Raffinose galactohydrolase (EC 3.2.1.22), encoded by EIY93546_1.
Subsystem: Galactose metabolism

- Glycine + H+ + Lipoylprotein → CO2 + S Aminomethyldihydrolipoylprotein in the cytosol. Glycine-cleavage complex (EC 1.4.4.2), no gene assigned.
Subsystem: Glycine, serine and threonine metabolism

- 5,6,7,8-Tetrahydrofolate + S Aminomethyldihydrolipoylprotein → 5,10-Methylenetetrahydrofolate + Ammonium + Dihydrolipolprotein in the cytosol. Glycine cleavage complex (EC 2.1.2.10), encoded by EIY95239_1 or (EIY88932_1 and EIY95239_1).
Subsystem: One carbon pool by folate

- 3 H2O + Beta-1,3/1,4-glucan (Barley, n=4, Glc beta1->3,4 Glc) → 4 D-Glucose in the cytosol. Glucan hydrolysis by beta-1,4- and beta-1,3 glucosidase, encoded by EIY91385_1 or EIY94842_1 or EIY96948_1.
- 5 H2O + Beta-1,3/1,4-glucan (Barley, n=6, Glc beta1->3,4 Glc) → 6 D-Glucose in the cytosol. Glucan hydrolysis by beta-1,4- and beta-1,3 glucosidase, encoded by EIY91385_1 or EIY94842_1 or EIY96948_1.
Subsystem: Glucan Metabolism

- 4-Aminobutanoate [cytosol] + L-Glutamate [extracellular space] ⇌ L-Glutamate [cytosol] + 4-Aminobutanoate [extracellular space]. 4-aminobutyrate/glutamate antiport, encoded by EIY93556_1.
Subsystem: Putative Transporters

- ATP + (R)-Glycerate → 3-Phospho-D-glycerate + ADP + H+ in the cytosol. Glycerate kinase (EC 2.7.1.31), no gene assigned.
Subsystem: Glyoxylate Metabolism

- 1124 H2O + Glycogen (n=1500 repeat units) (glc alpha 1,4/6 glc) → 750 D-Glucose + 375 Maltose in the extracellular space. Glycogen hydrolysis by samylases, encoded by EIY90377_1.
Subsystem: Glycogen Metabolism

- (R)-S-Lactoylglutathione ⇌ Reduced glutathione + Methylglyoxal in the cytosol. Glyoxalase I; Ni-dependent (EC 4.4.1.5), encoded by EIY97072_1.
Subsystem: Calvin cycle/Pentose phosphate pathway

- 2 Reduced glutathione + Hydrogen peroxide → Oxidized glutathione + 2 H2O in the cytosol. Glutathione peridoxase (EC 1.11.1.9), encoded by EIY91328_1 or EIY92101_1.
Subsystem: Glutathione metabolism

- 2 H+ + Nicotinamide adenine dinucleotide - reduced + Hydroxylamine → H2O + Nicotinamide adenine dinucleotide + Ammonium in the cytosol. Hydroxylamine reductase (EC 1.7.99.1), encoded by EIY90290_1.
- Nitrate + Reduced thioredoxin → H2O + Nitrite + Oxidized thioredoxin in the cytosol. NTRARz, encoded by EIY90399_1.
Subsystem: Nitrite metabolism

- Isocitrate + Nicotinamide adenine dinucleotide ⇌ 2-Oxoglutarate + CO2 + Nicotinamide adenine dinucleotide - reduced in the cytosol. Isocitrate dehydrogenase (NAD) (EC 1.1.1.41), no gene assigned.
Subsystem: Citrate cycle (TCA cycle)

- Acetyl-CoA + 17 H+ + 6 Malonyl-CoA + 12 Nicotinamide adenine dinucleotide phosphate - reduced → 6 CO2 + 7 Coenzyme A + 5 H2O + 12 Nicotinamide adenine dinucleotide phosphate + Tetradecanoate (n-C14:0) in the cytosol. B-ketoacyl synthetase (n-C14:0) (EC 2.3.1.41), encoded by EIY93929_1 and EIY94860_1.
Subsystem: Lipids

- Acetyl-CoA + 20 H+ + 7 Malonyl-CoA + 14 Nicotinamide adenine dinucleotide phosphate - reduced → 7 CO2 + 8 Coenzyme A + 6 H2O + Hexadecanoate (n-C16:0) + 14 Nicotinamide adenine dinucleotide phosphate in the cytosol. B-ketoacyl synthetase (palmitate, n-C16:0) (EC 2.3.1.85), encoded by EIY93929_1 and EIY94860_1.
Subsystem: Fatty acid elongation

- H2O + Laminaribiose → 2 D-Glucose in the cytosol. Laminaribiase, encoded by EIY91385_1 or EIY94842_1.
- 14 H2O + Laminarin (n=30 repeat units, beta -1,3 glc) → 15 Laminaribiose in the extracellular space. Laminarinase (extracellular), encoded by EIY96948_1.
Subsystem: Laminarine Metabolism

- 2-C-methyl-D-erythritol 2,4-cyclodiphosphate + Nicotinamide adenine dinucleotide phosphate - reduced → 1-hydroxy-2-methyl-2-(E)-butenyl 4-diphosphate + H2O + Nicotinamide adenine dinucleotide phosphate in the cytosol. 2C-methyl-D-erythritol 2,4 cyclodiphosphate dehydratase, encoded by EIY88930_1.
Subsystem: Terpenoid backbone biosynthesis

- D-Glucose 6-phosphate → 1D-myo-Inositol 1-phosphate in the cytosol. Myo Inositol 1 phosphate synthase (EC 5.5.1.4), no gene assigned.
Subsystem: Inositol phosphate metabolism

- H+ + Nicotinate + 5-Phospho-alpha-D-ribose 1-diphosphate → Nicotinate D-ribonucleotide + Diphosphate in the cytosol. NAPRTase (EC 2.4.2.11), encoded by EIY91732_1.
Subsystem: Nicotinate and nicotinamide metabolism

- ATP + H2O → ADP + H+ + Phosphate in the cytosol. Nucleoside-triphosphatase (ATP) (EC 3.6.4.9), encoded by EIY94281_1 or EIY94366_1 or EIY95345_1.
- ATP + H2O → ADP + H+ + Phosphate in the cytosol. ATP maintenance requirement (EC 3.6.1.15, 3.6.1.3, 3.6.1.5), spontaneous (no gene).
Subsystem: Biomass and maintenance functions

- 5 H+ + Nitrite + 2 Ferredoxin (reduced form 4:2) → H2O + 2 Ferredoxin (oxidized form 4:2) + Hydroxylamine in the cytosol. Nitrite Reductase (hydroxylamine forming), no gene assigned.
Subsystem: Nitrate Reduction Pathway

- Chorismate + Ammonium → 4-amino-4-deoxychorismate + H2O in the cytosol. PABB (EC 2.6.1.85), encoded by EIY90373_1.
Subsystem: Folate biosynthesis

- ATP + Diphosphate → ADP + Inorganic triphosphate in the cytosol. Polyphosphate kinase, encoded by EIY89860_1 or EIY91921_1.
- ATP + Phosphate → ADP + Diphosphate in the cytosol. Polyphosphate kinase, encoded by EIY89860_1 or EIY91921_1.
Subsystem: Respiration

- O2 + Pyridoxine → Hydrogen peroxide + Pyridoxal in the cytosol. Pyridoxine oxidase (EC 1.4.3.5), encoded by EIY97069_1.
Subsystem: Vitamin B6 metabolism

- 2 Hydrogen peroxide + Pyridoxamine → 2 H2O + Ammonium + 0.5 O2 + Pyridoxal in the cytosol. Pyridoxal oxidase (EC 1.4.3.5), encoded by EIY97069_1.
Subsystem: Pyridoxine Metabolism

- H2O + Raffinose → D-Fructose + Melibiose in the cytosol. Raffinose hydrolyzing enzyme (EC 3.2.1.26), encoded by EIY90516_1.
Subsystem: Raffinose Metabolism

- H2O + Raffinose → D-Fructose + Melibiose in the periplasm. Raffinose hydrolase (EC 3.2.1.26), encoded by EIY90516_1.
Subsystem: Alternate Carbon source

- Glyoxylate + L-Serine ⇌ Glycine + Hydroxypyruvate in the cytosol. Serine-glyoxilate aminotransferase (EC 2.6.1.45), encoded by EIY98383_1.
Subsystem: Glyoxylate and dicarboxylate metabolism

- H+ + Nicotinamide adenine dinucleotide phosphate - reduced + Succinyl-CoA ⇌ Coenzyme A + Nicotinamide adenine dinucleotide phosphate + Succinic semialdehyde in the cytosol. Succinyl-coA reductase (NADPH) (EC 1.2.1.76), no gene assigned.
Subsystem: Oxidoreduction of electron transfer metabolites

- Succinate [cytosol] + Fumarate [extracellular space] ⇌ Fumarate [cytosol] + Succinate [extracellular space]. Succinate:fumarate antiporter, encoded by EIY89034_1.
Subsystem: FUM transport

- DTDP-L-rhamnose + Nicotinamide adenine dinucleotide phosphate ⇌ DTDP-4-dehydro-6-deoxy-L-mannose + H+ + Nicotinamide adenine dinucleotide phosphate - reduced in the cytosol. DTDP-4-dehydrorhamnose reductase (EC 1.1.1.133), encoded by EIY95232_1.
Subsystem: Lipopolysaccharide biosynthesis